One subsystem of BiGGr 562_22334, a genome-scale metabolic model of Escherichia coli (genome 562.22334): 268 reactions and 9 genes (part 1 of 2).
The model file names no subsystems; reactions are grouped by the subsystem or pathway that their identifiers have in BiGG, VMH, KEGG or MetaCyc, so a group may be only a fragment of its pathway.

1. meso-2,6-Diaminoheptanedioate transport via diffusion (extracellular to periplasm)
   meso-2,6-diaminopimelic acid dizwitterion [extracellular space] <-> meso-2,6-diaminopimelic acid dizwitterion [periplasm]
   Genes: ECAIKINI_03580 or ECAIKINI_04315 or ECAIKINI_00187 or ECAIKINI_01074

2. 3-hydroxycinnamic acid transport via diffusion (extracellular to periplasm)
   trans-3-coumarate [extracellular space] <-> trans-3-coumarate [periplasm]
   Genes: ECAIKINI_03580 or ECAIKINI_04315 or ECAIKINI_00187 or ECAIKINI_01074

3. 3-(3-hydroxyphenyl)propionate transport via diffusion (extracellular to periplasm)
   3-(3-hydroxyphenyl)propanoate [extracellular space] <-> 3-(3-hydroxyphenyl)propanoate [periplasm]
   Genes: ECAIKINI_04315 or ECAIKINI_00187 or ECAIKINI_01074 or ECAIKINI_03580

4. Acetate transport via diffusion (extracellular to periplasm)
   acetate [extracellular space] <-> acetate [periplasm]
   Genes: ECAIKINI_03580 or ECAIKINI_04315 or ECAIKINI_00187 or ECAIKINI_01074

5. acetaldehyde transport via diffusion (extracellular to periplasm)
   acetaldehyde [extracellular space] <-> acetaldehyde [periplasm]
   Genes: ECAIKINI_03580 or ECAIKINI_04315 or ECAIKINI_00187 or ECAIKINI_01074

6. N-acetyl-D-mannosamine transport via diffusion (extracellular to periplasm)
   N-acetyl-D-mannosamine [extracellular space] <-> N-acetyl-D-mannosamine [periplasm]
   Genes: ECAIKINI_01074 or ECAIKINI_03580 or ECAIKINI_04315 or ECAIKINI_00187

7. L-glutamate transport via diffusion (extracellular to periplasm)
   L-glutamate(1-) [extracellular space] <-> L-glutamate(1-) [periplasm]
   Genes: ECAIKINI_03580 or ECAIKINI_04315 or ECAIKINI_00187 or ECAIKINI_01074

8. Glycine transport via diffusion (extracellular to periplasm)
   glycine [extracellular space] <-> glycine [periplasm]
   Genes: ECAIKINI_03580 or ECAIKINI_04315 or ECAIKINI_00187 or ECAIKINI_01074

9. Glyceraldehyde transport via diffusion (extracellular to periplasm)
   D-glyceraldehyde [extracellular space] <-> D-glyceraldehyde [periplasm]
   Genes: ECAIKINI_03580 or ECAIKINI_04315 or ECAIKINI_00187 or ECAIKINI_01074

10. Glycine betaine transport via diffusion (extracellular to periplasm)
   glycine betaine [extracellular space] <-> glycine betaine [periplasm]
   Genes: ECAIKINI_03580 or ECAIKINI_04315 or ECAIKINI_00187 or ECAIKINI_01074

11. glycerol transport via diffusion (extracellular to periplasm)
   glycerol [extracellular space] <-> glycerol [periplasm]
   Genes: ECAIKINI_03580 or ECAIKINI_04315 or ECAIKINI_00187 or ECAIKINI_01074

12. Glycerol-3-phosphate transport via diffusion (extracellular to periplasm)
   sn-glycerol 3-phosphate(2-) [extracellular space] <-> sn-glycerol 3-phosphate(2-) [periplasm]
   Genes: ECAIKINI_03580 or ECAIKINI_04315 or ECAIKINI_00187 or ECAIKINI_01074

13. glycolate transport via diffusion (extracellular to periplasm)
   glycolate [extracellular space] <-> glycolate [periplasm]
   Genes: ECAIKINI_03580 or ECAIKINI_04315 or ECAIKINI_00187 or ECAIKINI_01074

14. GTP transport via diffusion (extracellular to periplasm)
   GTP(4-) [extracellular space] <-> GTP(4-) [periplasm]
   Genes: ECAIKINI_00187 or ECAIKINI_01074 or ECAIKINI_03580 or ECAIKINI_04315

15. proton transport via diffusion (extracellular to periplasm)
   hydron [extracellular space] <-> hydron [periplasm]
   Genes: ECAIKINI_03580 or ECAIKINI_04315 or ECAIKINI_00187 or ECAIKINI_01074

16. hydrogen transport via diffusion (extracellular to periplasm)
   dihydrogen [extracellular space] <-> dihydrogen [periplasm]
   Genes: ECAIKINI_03580 or ECAIKINI_04315 or ECAIKINI_00187 or ECAIKINI_01074

17. H2O transport via diffusion (extracellular to periplasm)
   H2O [extracellular space] <-> H2O [periplasm]
   Genes: ECAIKINI_02810 or ECAIKINI_00092 or ECAIKINI_04343 or ECAIKINI_01074 or ECAIKINI_03580 or ECAIKINI_00187 or ECAIKINI_04315

18. 1,5-Diaminopentane transport via diffusion (extracellular to periplasm)
   cadaverine(2+) [extracellular space] <-> cadaverine(2+) [periplasm]
   Genes: ECAIKINI_03580 or ECAIKINI_04315 or ECAIKINI_00187 or ECAIKINI_01074

19. (S)-Propane-1,2-diol transport via diffusion (extracellular to periplasm)
   (S)-propane-1,2-diol [extracellular space] <-> (S)-propane-1,2-diol [periplasm]
   Genes: ECAIKINI_03580 or ECAIKINI_04315 or ECAIKINI_00187 or ECAIKINI_01074

20. 2-dehydro-3-deoxy-D-gluconate transport via diffusion (extracellular to periplasm)
   2-dehydro-3-deoxy-D-gluconate [extracellular space] <-> 2-dehydro-3-deoxy-D-gluconate [periplasm]
   Genes: ECAIKINI_03580 or ECAIKINI_04315 or ECAIKINI_00187 or ECAIKINI_01074

21. D-galacturonate transport via diffusion (extracellular to periplasm)
   aldehydo-D-galacturonate [extracellular space] <-> aldehydo-D-galacturonate [periplasm]
   Genes: ECAIKINI_03580 or ECAIKINI_04315 or ECAIKINI_00187 or ECAIKINI_01074

22. D-galactose transport via diffusion (extracellular to periplasm)
   alpha-D-galactose [extracellular space] <-> alpha-D-galactose [periplasm]
   Genes: ECAIKINI_03580 or ECAIKINI_04315 or ECAIKINI_00187 or ECAIKINI_01074

23. D-galactarte transport via diffusion (extracellular to periplasm)
   galactarate(2-) [extracellular space] <-> galactarate(2-) [periplasm]
   Genes: ECAIKINI_03580 or ECAIKINI_04315 or ECAIKINI_00187 or ECAIKINI_01074

24. D-galactonate transport via diffusion (extracellular to periplasm)
   D-galactonate [extracellular space] <-> D-galactonate [periplasm]
   Genes: ECAIKINI_03580 or ECAIKINI_04315 or ECAIKINI_00187 or ECAIKINI_01074

25. Galactitol transport via diffusion (extracellular to periplasm)
   galactitol [extracellular space] <-> galactitol [periplasm]
   Genes: ECAIKINI_03580 or ECAIKINI_04315 or ECAIKINI_00187 or ECAIKINI_01074

26. D-glucosamine transport via diffusion (extracellular to periplasm)
   2-ammonio-2-deoxy-D-glucopyranose [extracellular space] <-> 2-ammonio-2-deoxy-D-glucopyranose [periplasm]
   Genes: ECAIKINI_03580 or ECAIKINI_04315 or ECAIKINI_00187 or ECAIKINI_01074

27. gamma-butyrobetaine transport via diffusion (extracellular to periplasm)
   4-(trimethylammonio)butanoate [extracellular space] <-> 4-(trimethylammonio)butanoate [periplasm]
   Genes: ECAIKINI_03580 or ECAIKINI_04315 or ECAIKINI_00187 or ECAIKINI_01074

28. Indole transport via diffusion (extracellular to periplasm)
   3H-indole [extracellular space] <-> 3H-indole [periplasm]
   Genes: ECAIKINI_03580 or ECAIKINI_04315 or ECAIKINI_00187 or ECAIKINI_01074

29. L-lactate transport via diffusion (extracellular to periplasm)
   (S)-lactate [extracellular space] <-> (S)-lactate [periplasm]
   Genes: ECAIKINI_04315 or ECAIKINI_00187 or ECAIKINI_01074 or ECAIKINI_03580

30. L-histidine transport via diffusion (extracellular to periplasm)
   L-histidine zwitterion [extracellular space] <-> L-histidine zwitterion [periplasm]
   Genes: ECAIKINI_03580 or ECAIKINI_04315 or ECAIKINI_00187 or ECAIKINI_01074

31. Hexanoate transport via diffusion (extracellular to periplasm)
   hexanoate [extracellular space] <-> hexanoate [periplasm]
   Genes: ECAIKINI_03580 or ECAIKINI_04315 or ECAIKINI_00187 or ECAIKINI_01074

32. Hypoxanthine transport via diffusion (extracellular to periplasm)
   hypoxanthine [extracellular space] <-> hypoxanthine [periplasm]
   Genes: ECAIKINI_01074 or ECAIKINI_03580 or ECAIKINI_04315 or ECAIKINI_00187

33. L-idonate transport via diffusion (extracellular to periplasm)
   L-idonate [extracellular space] <-> L-idonate [periplasm]
   Genes: ECAIKINI_03580 or ECAIKINI_04315 or ECAIKINI_00187 or ECAIKINI_01074

34. L-isoleucine transport via diffusion (extracellular to periplasm)
   L-isoleucine zwitterion [extracellular space] <-> L-isoleucine zwitterion [periplasm]
   Genes: ECAIKINI_03580 or ECAIKINI_04315 or ECAIKINI_00187 or ECAIKINI_01074

35. inositol transport via diffusion (extracellular to periplasm)
   myo-inositol [extracellular space] <-> myo-inositol [periplasm]
   Genes: ECAIKINI_03580 or ECAIKINI_04315 or ECAIKINI_00187 or ECAIKINI_01074

36. potassium transport via diffusion (extracellular to periplasm)
   potassium(1+) [extracellular space] <-> potassium(1+) [periplasm]
   Genes: ECAIKINI_03580 or ECAIKINI_04315 or ECAIKINI_00187 or ECAIKINI_01074

37. D-glucarate transport via diffusion (extracellular to periplasm)
   D-glucarate(2-) [extracellular space] <-> D-glucarate(2-) [periplasm]
   Genes: ECAIKINI_03580 or ECAIKINI_04315 or ECAIKINI_00187 or ECAIKINI_01074

38. D-gluconate transport via diffusion (extracellular to periplasm)
   D-gluconate [extracellular space] <-> D-gluconate [periplasm]
   Genes: ECAIKINI_03580 or ECAIKINI_04315 or ECAIKINI_00187 or ECAIKINI_01074

39. D-glucuronat transport via diffusion (extracellular to periplasm)
   D-glucopyranuronate [extracellular space] <-> D-glucopyranuronate [periplasm]
   Genes: ECAIKINI_03580 or ECAIKINI_04315 or ECAIKINI_00187 or ECAIKINI_01074

40. L-glutamine transport via diffusion (extracellular to periplasm)
   L-glutamine [extracellular space] <-> L-glutamine [periplasm]
   Genes: ECAIKINI_04315 or ECAIKINI_00187 or ECAIKINI_01074 or ECAIKINI_03580

41. oxygen transport via diffusion (extracellular to periplasm)
   dioxygen [extracellular space] <-> dioxygen [periplasm]
   Genes: ECAIKINI_03580 or ECAIKINI_04315 or ECAIKINI_00187 or ECAIKINI_01074

42. Octanoate transport via diffusion (extracellular to periplasm)
   octanoate [extracellular space] <-> octanoate [periplasm]
   Genes: ECAIKINI_03580 or ECAIKINI_04315 or ECAIKINI_00187 or ECAIKINI_01074

43. D-lactate transport via diffusion (extracellular to periplasm)
   (R)-lactate [extracellular space] <-> (R)-lactate [periplasm]
   Genes: ECAIKINI_03580 or ECAIKINI_04315 or ECAIKINI_00187 or ECAIKINI_01074

44. ornithine transport via diffusion (extracellular to periplasm)
   L-ornithinium(1+) [extracellular space] <-> L-ornithinium(1+) [periplasm]
   Genes: ECAIKINI_03580 or ECAIKINI_04315 or ECAIKINI_00187 or ECAIKINI_01074

45. fructoselysine transporter via diffusion (extracellular)
   fructosyllysine(1+) [extracellular space] <-> fructosyllysine(1+) [periplasm]
   Genes: ECAIKINI_03580 or ECAIKINI_04315 or ECAIKINI_00187 or ECAIKINI_01074

46. glucose transport via diffusion (extracellular to periplasm)
   D-glucopyranose [extracellular space] -> D-glucopyranose [periplasm]
   Genes: ECAIKINI_02989

47. L-aspartate transport via diffusion (extracellular to periplasm)
   L-aspartate(1-) [extracellular space] <-> L-aspartate(1-) [periplasm]
   Genes: ECAIKINI_03580 or ECAIKINI_04315 or ECAIKINI_00187 or ECAIKINI_01074

48. L-phenylalanine transport via diffusion (extracellular to periplasm)
   L-phenylalanine zwitterion [extracellular space] <-> L-phenylalanine zwitterion [periplasm]
   Genes: ECAIKINI_03580 or ECAIKINI_04315 or ECAIKINI_00187 or ECAIKINI_01074

49. phosphate transport via diffusion (extracellular to periplasm)
   phosphate [extracellular space] <-> phosphate [periplasm]
   Genes: ECAIKINI_03580 or ECAIKINI_04315 or ECAIKINI_00187 or ECAIKINI_01074

50. L-rhamnose transport via diffusion (extracellular to periplasm)
   L-rhamnopyranose [extracellular space] <-> L-rhamnopyranose [periplasm]
   Genes: ECAIKINI_03580 or ECAIKINI_01074 or ECAIKINI_04315 or ECAIKINI_00187

51. Lactose transport via diffusion (extracellular to periplasm)
   lactose [extracellular space] <-> lactose [periplasm]
   Genes: ECAIKINI_03580 or ECAIKINI_04315 or ECAIKINI_00187 or ECAIKINI_01074

52. L-leucine transport via diffusion (extracellular to periplasm)
   L-leucine zwitterion [extracellular space] <-> L-leucine zwitterion [periplasm]
   Genes: ECAIKINI_03580 or ECAIKINI_04315 or ECAIKINI_00187 or ECAIKINI_01074

53. L-lysine transport via diffusion (extracellular to periplasm)
   L-lysinium(1+) [extracellular space] <-> L-lysinium(1+) [periplasm]
   Genes: ECAIKINI_03580 or ECAIKINI_04315 or ECAIKINI_00187 or ECAIKINI_01074

54. L-Lyxose transport via diffusion (extracellular to periplasm)
   L-lyxopyranose [extracellular space] <-> L-lyxopyranose [periplasm]
   Genes: ECAIKINI_03580 or ECAIKINI_04315 or ECAIKINI_00187 or ECAIKINI_01074

55. D-mannose transport via diffusion (extracellular to periplasm)
   D-mannopyranose [extracellular space] <-> D-mannopyranose [periplasm]
   Genes: ECAIKINI_03580 or ECAIKINI_04315 or ECAIKINI_00187 or ECAIKINI_01074

56. Mannose 6-phosphate transport via diffusion (extracellular to periplasm)
   alpha-D-mannose 6-phosphate(2-) [extracellular space] <-> alpha-D-mannose 6-phosphate(2-) [periplasm]
   Genes: ECAIKINI_01074 or ECAIKINI_03580 or ECAIKINI_04315 or ECAIKINI_00187

57. melibiose transport via diffusion (extracellular to periplasm)
   melibiose [extracellular space] <-> melibiose [periplasm]
   Genes: ECAIKINI_03580 or ECAIKINI_04315 or ECAIKINI_00187 or ECAIKINI_01074

58. Dimethyl sulfoxide transport via diffusion (extracellular to periplasm)
   dimethyl sulfoxide [extracellular space] <-> dimethyl sulfoxide [periplasm]
   Genes: ECAIKINI_03580 or ECAIKINI_04315 or ECAIKINI_00187 or ECAIKINI_01074

59. D-fructose transport via diffusion (extracellular to periplasm)
   beta-D-fructofuranose [extracellular space] <-> beta-D-fructofuranose [periplasm]
   Genes: ECAIKINI_03580 or ECAIKINI_04315 or ECAIKINI_00187 or ECAIKINI_01074

60. L-fucose transport via diffusion (extracellular to periplasm)
   alpha-L-fucose [extracellular space] <-> alpha-L-fucose [periplasm]
   Genes: ECAIKINI_03580 or ECAIKINI_04315 or ECAIKINI_00187 or ECAIKINI_01074

61. Fumarate transport via diffusion (extracellular to periplasm)
   fumarate(2-) [extracellular space] <-> fumarate(2-) [periplasm]
   Genes: ECAIKINI_03580 or ECAIKINI_04315 or ECAIKINI_00187 or ECAIKINI_01074

62. iron (II) transport via diffusion (extracellular to periplasm)
   iron(2+) [extracellular space] <-> iron(2+) [periplasm]
   Genes: ECAIKINI_00187 or ECAIKINI_01074 or ECAIKINI_03580 or ECAIKINI_04315

63. NMN transport via diffusion (extracellular to periplasm)
   NMN(-) [extracellular space] <-> NMN(-) [periplasm]
   Genes: ECAIKINI_03580 or ECAIKINI_04315 or ECAIKINI_00187 or ECAIKINI_01074

64. nitrite transport via diffusion (extracellular to periplasm)
   nitrite [extracellular space] <-> nitrite [periplasm]
   Genes: ECAIKINI_03580 or ECAIKINI_04315 or ECAIKINI_00187 or ECAIKINI_01074

65. 23cAMP transport via diffusion (extracellular to periplasm)
   2',3'-cyclic AMP(1-) [extracellular space] <-> 2',3'-cyclic AMP(1-) [periplasm]
   Genes: ECAIKINI_03580 or ECAIKINI_04315 or ECAIKINI_00187 or ECAIKINI_01074

66. 23cCMP transport via diffusion (extracellular to periplasm)
   2',3'-cyclic CMP(1-) [extracellular space] <-> 2',3'-cyclic CMP(1-) [periplasm]
   Genes: ECAIKINI_03580 or ECAIKINI_04315 or ECAIKINI_00187 or ECAIKINI_01074

67. 23cUMP transport via diffusion (extracellular to periplasm)
   2',3'-cyclic UMP(1-) [extracellular space] <-> 2',3'-cyclic UMP(1-) [periplasm]
   Genes: ECAIKINI_03580 or ECAIKINI_04315 or ECAIKINI_00187 or ECAIKINI_01074

68. 23cGMP transport via diffusion (extracellular to periplasm)
   2',3'-cyclic GMP(1-) [extracellular space] <-> 2',3'-cyclic GMP(1-) [periplasm]
   Genes: ECAIKINI_03580 or ECAIKINI_04315 or ECAIKINI_00187 or ECAIKINI_01074

69. 3AMP transport via diffusion (extracellular to periplasm)
   3'-AMP(2-) [extracellular space] <-> 3'-AMP(2-) [periplasm]
   Genes: ECAIKINI_03580 or ECAIKINI_04315 or ECAIKINI_00187 or ECAIKINI_01074

70. 3CMP transport via diffusion (extracellular to periplasm)
   3'-CMP(2-) [extracellular space] <-> 3'-CMP(2-) [periplasm]
   Genes: ECAIKINI_03580 or ECAIKINI_04315 or ECAIKINI_00187 or ECAIKINI_01074

71. GDP transport via diffusion (extracellular to periplasm)
   GDP(3-) [extracellular space] <-> GDP(3-) [periplasm]
   Genes: ECAIKINI_04315 or ECAIKINI_00187 or ECAIKINI_01074 or ECAIKINI_03580

72. Trimethylamine transport via diffusion (extracellular to periplasm)
   trimethylammonium [extracellular space] <-> trimethylammonium [periplasm]
   Genes: ECAIKINI_03580 or ECAIKINI_04315 or ECAIKINI_00187 or ECAIKINI_01074

73. Trimethylamine N-oxide transport via diffusion (extracellular to periplasm)
   trimethylamine N-oxide [extracellular space] <-> trimethylamine N-oxide [periplasm]
   Genes: ECAIKINI_03580 or ECAIKINI_04315 or ECAIKINI_00187 or ECAIKINI_01074

74. trehalose transport via diffusion (extracellular to periplasm)
   alpha,alpha-trehalose [extracellular space] <-> alpha,alpha-trehalose [periplasm]
   Genes: ECAIKINI_03580 or ECAIKINI_04315 or ECAIKINI_00187 or ECAIKINI_01074

75. L-tryptophan transport via diffusion (extracellular to periplasm)
   L-tryptophan zwitterion [extracellular space] <-> L-tryptophan zwitterion [periplasm]
   Genes: ECAIKINI_03580 or ECAIKINI_04315 or ECAIKINI_00187 or ECAIKINI_01074

76. Pantothenate transport via diffusion (extracellular to periplasm)
   (R)-pantothenate [extracellular space] <-> (R)-pantothenate [periplasm]
   Genes: ECAIKINI_03580 or ECAIKINI_04315 or ECAIKINI_00187 or ECAIKINI_01074

77. L-tyrosine transport via diffusion (extracellular to periplasm)
   L-tyrosine [extracellular space] <-> L-tyrosine [periplasm]
   Genes: ECAIKINI_03580 or ECAIKINI_04315 or ECAIKINI_00187 or ECAIKINI_01074

78. uracil transport via diffusion (extracellular to periplasm)
   uracil [extracellular space] <-> uracil [periplasm]
   Genes: ECAIKINI_03580 or ECAIKINI_04315 or ECAIKINI_00187 or ECAIKINI_01074

79. Urea transport via diffusion (extracellular to periplasm)
   carbamimidic acid [extracellular space] <-> carbamimidic acid [periplasm]
   Genes: ECAIKINI_03580 or ECAIKINI_04315 or ECAIKINI_00187 or ECAIKINI_01074

80. ethanesulfonate transport via diffusion (extracellular to periplasm)
   ethanesulfonate [extracellular space] <-> ethanesulfonate [periplasm]
   Genes: ECAIKINI_03580 or ECAIKINI_04315 or ECAIKINI_00187 or ECAIKINI_01074

81. butanesulfonate transport via diffusion (extracellular to periplasm)
   butane-1-sulfonate [extracellular space] <-> butane-1-sulfonate [periplasm]
   Genes: ECAIKINI_03580 or ECAIKINI_04315 or ECAIKINI_00187 or ECAIKINI_01074

82. lipoate transport via diffusion (extracellular to periplasm)
   (R)-lipoic acid [extracellular space] <-> (R)-lipoic acid [periplasm]
   Genes: ECAIKINI_00187 or ECAIKINI_01074 or ECAIKINI_04315 or ECAIKINI_03580

83. L-valine transport via diffusion (extracellular to periplasm)
   L-valine zwitterion [extracellular space] <-> L-valine zwitterion [periplasm]
   Genes: ECAIKINI_03580 or ECAIKINI_04315 or ECAIKINI_00187 or ECAIKINI_01074

84. xanthine transport via diffusion (extracellular to periplasm)
   7H-xanthine [extracellular space] <-> 7H-xanthine [periplasm]
   Genes: ECAIKINI_03580 or ECAIKINI_04315 or ECAIKINI_00187 or ECAIKINI_01074

85. D-xylose transport via diffusion (extracellular to periplasm)
   D-xylopyranose [extracellular space] <-> D-xylopyranose [periplasm]
   Genes: ECAIKINI_03580 or ECAIKINI_04315 or ECAIKINI_00187 or ECAIKINI_01074

86. 3-phenylpropionate transport via diffusion (extracellular to periplasm)
   3-phenylpropionate [extracellular space] <-> 3-phenylpropionate [periplasm]
   Genes: ECAIKINI_03580 or ECAIKINI_04315 or ECAIKINI_00187 or ECAIKINI_01074

87. 4-aminobutyrate transport via diffusion (extracellular to periplasm)
   gamma-aminobutyric acid [extracellular space] <-> gamma-aminobutyric acid [periplasm]
   Genes: ECAIKINI_03580 or ECAIKINI_04315 or ECAIKINI_00187 or ECAIKINI_01074

88. Phosphonate transport via diffusion (extracellular to periplasm)
   hydrogenphosphite [extracellular space] <-> hydrogenphosphite [periplasm]
   Genes: ECAIKINI_03580 or ECAIKINI_04315 or ECAIKINI_00187 or ECAIKINI_01074

89. beta D-galactose transport via diffusion (extracellular to periplasm)
   beta-D-galactose [extracellular space] <-> beta-D-galactose [periplasm]
   Genes: ECAIKINI_01074 or ECAIKINI_03580 or ECAIKINI_04315 or ECAIKINI_00187

90. putrescine transport via diffusion (extracellular to periplasm)
   1,4-butanediammonium [extracellular space] <-> 1,4-butanediammonium [periplasm]
   Genes: ECAIKINI_03580 or ECAIKINI_04315 or ECAIKINI_00187 or ECAIKINI_01074

91. pyruvate transport via diffusion (extracellular to periplasm)
   pyruvate [extracellular space] <-> pyruvate [periplasm]
   Genes: ECAIKINI_03580 or ECAIKINI_04315 or ECAIKINI_00187 or ECAIKINI_01074

92. sulfoaceate transport via diffusion (extracellular to periplasm)
   sulfonatoacetate [extracellular space] <-> sulfonatoacetate [periplasm]
   Genes: ECAIKINI_00187 or ECAIKINI_01074 or ECAIKINI_03580 or ECAIKINI_04315

93. D-serine transport via diffusion (extracellular to periplasm)
   D-serine [extracellular space] <-> D-serine [periplasm]
   Genes: ECAIKINI_03580 or ECAIKINI_04315 or ECAIKINI_00187 or ECAIKINI_01074

94. L-serine transport via diffusion (extracellular to periplasm)
   L-serine [extracellular space] <-> L-serine [periplasm]
   Genes: ECAIKINI_03580 or ECAIKINI_04315 or ECAIKINI_00187 or ECAIKINI_01074

95. nitric oxide transport via diffusion (extracellular to periplasm)
   nitric oxide [extracellular space] <-> nitric oxide [periplasm]
   Genes: ECAIKINI_03580 or ECAIKINI_04315 or ECAIKINI_00187 or ECAIKINI_01074

96. nitrious oxide transport via diffusion (extracellular to periplasm)
   dinitrogen oxide [extracellular space] <-> dinitrogen oxide [periplasm]
   Genes: ECAIKINI_03580 or ECAIKINI_04315 or ECAIKINI_00187 or ECAIKINI_01074

97. phenethylamine transport via diffusion (extracellular to periplasm)
   2-phenylethanaminium [extracellular space] <-> 2-phenylethanaminium [periplasm]
   Genes: ECAIKINI_03580 or ECAIKINI_04315 or ECAIKINI_00187 or ECAIKINI_01074

98. phenethylacetaldehyde transport via diffusion (extracellular to periplasm)
   phenylacetaldehyde [extracellular space] <-> phenylacetaldehyde [periplasm]
   Genes: ECAIKINI_03580 or ECAIKINI_04315 or ECAIKINI_00187 or ECAIKINI_01074

99. N-acetyl-D-galactosamine 1-phosphate transport via diffusion (extracellular to periplasm)
   N-acetyl-alpha-D-galactosamine 1-phosphate(2-) [extracellular space] <-> N-acetyl-alpha-D-galactosamine 1-phosphate(2-) [periplasm]
   Genes: ECAIKINI_03580 or ECAIKINI_04315 or ECAIKINI_00187 or ECAIKINI_01074

100. N-acetyl-D-galactosamine transport via diffusion (extracellular to periplasm)
   N-acetyl-alpha-D-galactosamine [extracellular space] <-> N-acetyl-alpha-D-galactosamine [periplasm]
   Genes: ECAIKINI_03580 or ECAIKINI_04315 or ECAIKINI_00187 or ECAIKINI_01074

101. D-glucuronate 1-phosphate transport via diffusion (extracellular to periplasm)
   1-phosphonato-alpha-D-glucuronate(3-) [extracellular space] <-> 1-phosphonato-alpha-D-glucuronate(3-) [periplasm]
   Genes: ECAIKINI_03580 or ECAIKINI_04315 or ECAIKINI_00187 or ECAIKINI_01074

102. UDP-D-glucuronate transport via diffusion (extracellular to periplasm)
   UDP-alpha-D-glucuronate(3-) [extracellular space] <-> UDP-alpha-D-glucuronate(3-) [periplasm]
   Genes: ECAIKINI_03580 or ECAIKINI_04315 or ECAIKINI_00187 or ECAIKINI_01074

103. isethionate transport via diffusion (extracellular to periplasm)
   isethionate [extracellular space] <-> isethionate [periplasm]
   Genes: ECAIKINI_03580 or ECAIKINI_04315 or ECAIKINI_00187 or ECAIKINI_01074

104. UDPglucose transport via diffusion (extracellular to periplasm)
   UDP-alpha-D-glucose(2-) [extracellular space] <-> UDP-alpha-D-glucose(2-) [periplasm]
   Genes: ECAIKINI_03580 or ECAIKINI_04315 or ECAIKINI_00187 or ECAIKINI_01074

105. UDPgalactose transport via diffusion (extracellular to periplasm)
   UDP-alpha-D-galactose(2-) [extracellular space] <-> UDP-alpha-D-galactose(2-) [periplasm]
   Genes: ECAIKINI_04315 or ECAIKINI_00187 or ECAIKINI_01074 or ECAIKINI_03580

106. N-acetyl-D-glucosamine 1-phosphate transport via diffusion (extracellular to periplasm)
   N-acetyl-alpha-D-glucosamine 1-phosphate(2-) [extracellular space] <-> N-acetyl-alpha-D-glucosamine 1-phosphate(2-) [periplasm]
   Genes: ECAIKINI_03580 or ECAIKINI_04315 or ECAIKINI_00187 or ECAIKINI_01074

107. UDP-N-acetyl-D-glucosamine transport via diffusion (extracellular to periplasm)
   UDP-N-acetyl-alpha-D-glucosamine(2-) [extracellular space] <-> UDP-N-acetyl-alpha-D-glucosamine(2-) [periplasm]
   Genes: ECAIKINI_03580 or ECAIKINI_04315 or ECAIKINI_00187 or ECAIKINI_01074

108. UDP-N-acetyl-D-galactosamine transport via diffusion (extracellular to periplasm)
   UDP-N-acetyl-alpha-D-galactosamine(2-) [extracellular space] <-> UDP-N-acetyl-alpha-D-galactosamine(2-) [periplasm]
   Genes: ECAIKINI_03580 or ECAIKINI_04315 or ECAIKINI_00187 or ECAIKINI_01074

109. Cyanide transport via diffusion (extracellular to periplasm)
   hydrogen cyanide [extracellular space] <-> hydrogen cyanide [periplasm]
   Genes: ECAIKINI_03580 or ECAIKINI_04315 or ECAIKINI_00187 or ECAIKINI_01074

110. sulfite transport via diffusion (extracellular to periplasm)
   sulfite [extracellular space] <-> sulfite [periplasm]
   Genes: ECAIKINI_03580 or ECAIKINI_04315 or ECAIKINI_00187 or ECAIKINI_01074

111. Thiocyanate transport via diffusion (extracellular to periplasm)
   thiocyanate [extracellular space] <-> thiocyanate [periplasm]
   Genes: ECAIKINI_03580 or ECAIKINI_04315 or ECAIKINI_00187 or ECAIKINI_01074

112. L-methionine S-oxide diffusion (extracellular)
   L-methionine (S)-S-oxide [extracellular space] <-> L-methionine (S)-S-oxide [periplasm]
   Genes: ECAIKINI_03580 or ECAIKINI_04315 or ECAIKINI_00187 or ECAIKINI_01074

113. L-methionine R-oxide diffusion (extracellular)
   L-methionine (R)-S-oxide [extracellular space] <-> L-methionine (R)-S-oxide [periplasm]
   Genes: ECAIKINI_03580 or ECAIKINI_04315 or ECAIKINI_00187 or ECAIKINI_01074

114. 3UMP transport via diffusion (extracellular to periplasm)
   3'-UMP(2-) [extracellular space] <-> 3'-UMP(2-) [periplasm]
   Genes: ECAIKINI_03580 or ECAIKINI_04315 or ECAIKINI_00187 or ECAIKINI_01074

115. methanesulfonate transport via diffusion (extracellular to periplasm)
   methanesulfonate [extracellular space] <-> methanesulfonate [periplasm]
   Genes: ECAIKINI_03580 or ECAIKINI_04315 or ECAIKINI_00187 or ECAIKINI_01074

116. 3GMP transport via diffusion (extracellular to periplasm)
   guanosine 3'-monophosphate(2-) [extracellular space] <-> guanosine 3'-monophosphate(2-) [periplasm]
   Genes: ECAIKINI_03580 or ECAIKINI_04315 or ECAIKINI_00187 or ECAIKINI_01074

117. sulfate transport via diffusion (extracellular to periplasm)
   sulfate [extracellular space] <-> sulfate [periplasm]
   Genes: ECAIKINI_03580 or ECAIKINI_04315 or ECAIKINI_00187 or ECAIKINI_01074

118. dopamine transport via diffusion (extracellular to periplasm)
   dopaminium(1+) [extracellular space] <-> dopaminium(1+) [periplasm]
   Genes: ECAIKINI_03580 or ECAIKINI_04315 or ECAIKINI_00187 or ECAIKINI_01074

119. 4-hydroxyphenylacetaldehyde transport via diffusion (extracellular to periplasm)
   (4-hydroxyphenyl)acetaldehyde [extracellular space] <-> (4-hydroxyphenyl)acetaldehyde [periplasm]
   Genes: ECAIKINI_03580 or ECAIKINI_04315 or ECAIKINI_00187 or ECAIKINI_01074

120. spermidine transport via diffusion (extracellular to periplasm)
   spermidine(3+) [extracellular space] <-> spermidine(3+) [periplasm]
   Genes: ECAIKINI_01074 or ECAIKINI_03580 or ECAIKINI_04315 or ECAIKINI_00187

121. ethanolamine transport via diffusion (extracellular)
   ethanolaminium(1+) [extracellular space] <-> ethanolaminium(1+) [periplasm]
   Genes: ECAIKINI_03580 or ECAIKINI_04315 or ECAIKINI_00187 or ECAIKINI_01074

122. glycerophosphserine transport via diffusion (extracellular to periplasm)
   sn-glycero-3-phosphoserine(1-) [extracellular space] <-> sn-glycero-3-phosphoserine(1-) [periplasm]
   Genes: ECAIKINI_03580 or ECAIKINI_04315 or ECAIKINI_00187 or ECAIKINI_01074

123. succinate transport via diffusion (extracellular to periplasm)
   succinate(2-) [extracellular space] <-> succinate(2-) [periplasm]
   Genes: ECAIKINI_03580 or ECAIKINI_04315 or ECAIKINI_00187 or ECAIKINI_01074

124. sucrose transport transport via diffusion (extracellular to periplasm)
   sucrose [extracellular space] <-> sucrose [periplasm]
   Genes: ECAIKINI_03580 or ECAIKINI_04315 or ECAIKINI_00187 or ECAIKINI_01074

125. Glycerol-2-phosphate transport via diffusion (extracellular to periplasm)
   glycerol 2-phosphate(2-) [extracellular space] <-> glycerol 2-phosphate(2-) [periplasm]
   Genes: ECAIKINI_03580 or ECAIKINI_04315 or ECAIKINI_00187 or ECAIKINI_01074

126. phospho-L-serine transport via diffusion (extracellular to periplasm)
   O-phosphonato-L-serine(2-) [extracellular space] <-> O-phosphonato-L-serine(2-) [periplasm]
   Genes: ECAIKINI_03580 or ECAIKINI_04315 or ECAIKINI_00187 or ECAIKINI_01074

127. Tartrate transport via diffusion (extracellular to periplasm)
   L-tartrate(2-) [extracellular space] <-> L-tartrate(2-) [periplasm]
   Genes: ECAIKINI_03580 or ECAIKINI_04315 or ECAIKINI_00187 or ECAIKINI_01074

128. Ribose 5-phosphate transport via diffusion (extracellular to periplasm)
   D-ribofuranose 5-phosphate(2-) [extracellular space] <-> D-ribofuranose 5-phosphate(2-) [periplasm]
   Genes: ECAIKINI_03580 or ECAIKINI_04315 or ECAIKINI_00187 or ECAIKINI_01074

129. phospho-L-threonine transport via diffusion (extracellular to periplasm)
   O-phosphonato-L-threonine(2-) [extracellular space] <-> O-phosphonato-L-threonine(2-) [periplasm]
   Genes: ECAIKINI_03580 or ECAIKINI_04315 or ECAIKINI_00187 or ECAIKINI_01074

130. phopho-L-tyrosine transport via diffusion (extracellular to periplasm)
   O(4)-phosphonatotyrosine(2-) [extracellular space] <-> O(4)-phosphonatotyrosine(2-) [periplasm]
   Genes: ECAIKINI_03580 or ECAIKINI_04315 or ECAIKINI_00187 or ECAIKINI_01074

131. taurine transport via diffusion (extracellular to periplasm)
   taurine [extracellular space] <-> taurine [periplasm]
   Genes: ECAIKINI_03580 or ECAIKINI_04315 or ECAIKINI_00187 or ECAIKINI_01074

132. L-threonine transport via diffusion (extracellular to periplasm)
   L-threonine zwitterion [extracellular space] <-> L-threonine zwitterion [periplasm]
   Genes: ECAIKINI_03580 or ECAIKINI_04315 or ECAIKINI_00187 or ECAIKINI_01074

133. thymidine transport via diffusion (extracellular to periplasm)
   thymidine [extracellular space] <-> thymidine [periplasm]
   Genes: ECAIKINI_03580 or ECAIKINI_04315 or ECAIKINI_00187 or ECAIKINI_01074

134. citrate transport via diffusion (extracellular to periplasm)
   citrate(3-) [extracellular space] <-> citrate(3-) [periplasm]
   Genes: ECAIKINI_03580 or ECAIKINI_04315 or ECAIKINI_00187 or ECAIKINI_01074

Subsystem: Transport, Outer Membrane Porin